bin_207 (David-Lee86/min-com-choc), a genome-scale metabolic model of an organism or community that the file does not name: subsystems with one or two reactions

- H2O + a phosphate monoester => an alcohol + phosphate in the cytosol. ACID-PHOSPHATASE-RXN, encoded by bin_207_contig6_47562_48371_+.
Subsystem: phosphate acquisition

- H+ + all-trans-heptaprenyl diphosphate + 1,4-dihydroxy-2-naphthoate => demethylmenaquinol-7 + diphosphate + CO2 in the cytosol. RXN-9190, no gene assigned.
- S-adenosyl-L-methionine + demethylmenaquinol-7 => menaquinol-7 + S-adenosyl-L-homocysteine + H+ in the cytosol. RXN-9191, encoded by bin_207_contig10_226508_227470_+.
Subsystem: menaquinol-7 biosynthesis

- (2E,6E)-farnesyl diphosphate + 5 3-methylbut-3-en-1-yl diphosphate => all-trans-octaprenyl diphosphate + 5 diphosphate in the cytosol. Octaprenyl pyrophosphate synthase, encoded by bin_207_contig6_463304_464359_+.
Subsystem: octaprenyl diphosphate biosynthesis

- UDP-α-D-glucose + D-glucopyranose 6-phosphate => α,α-trehalose 6-phosphate + UDP + H+ in the cytosol. UDPglucose:D-glucose-6-phosphate 1-alpha-D-glucosyltransferase, encoded by bin_207_contig5_413264_414667_+.
- α,α-trehalose 6-phosphate + H2O => α,α-trehalose + phosphate in the cytosol. Trehalose-6-phosphate phosphohydrolase, encoded by bin_207_contig5_412616_413101_+.
Subsystem: trehalose biosynthesis I

- ADP + a reduced thioredoxin => dADP + an oxidized thioredoxin + H2O in the cytosol. ADP reductase, encoded by (bin_207_contig6_459174_461150_+) or (bin_207_contig6_461252_462292_+) or (bin_207_contig5_409408_410883_-).
- ATP + dADP => ADP + dATP in the cytosol. ATP:nucleoside-diphosphate phosphatransferase, encoded by bin_207_contig6_386041_386463_+.
Subsystem: adenosine deoxyribonucleotides de novo biosynthesis

- GDP + a reduced thioredoxin => dGDP + an oxidized thioredoxin + H2O in the cytosol. GDPREDUCT-RXN, encoded by (bin_207_contig6_459174_461150_+) or (bin_207_contig6_461252_462292_+) or (bin_207_contig5_409408_410883_-).
- ATP + dGDP => ADP + dGTP in the cytosol. ATP:nucleoside-diphosphate phosphatransferase, encoded by bin_207_contig6_386041_386463_+.
Subsystem: guanosine deoxyribonucleotides de novo biosynthesis I

- 2-(2-carboxy-4-methylthiazol-5-yl)ethyl phosphate + 4-amino-2-methyl-5-(diphosphooxymethyl)pyrimidine + 2 H+ => thiamine phosphate + CO2 + diphosphate in the cytosol. 2-methyl-4-amino-5-hydroxymethylpyrimidine-diphosphate:2-(2-carboxy-4-methylthiazol-5-yl)ethyl phosphate 2-methyl-4-aminopyrimidine-5-methenyltransferase, encoded by (bin_207_contig13_4693_5034_+) or (bin_207_contig10_210975_211595_-).
- thiamine phosphate + ATP => thiamine diphosphate + ADP in the cytosol. ATP:thiamin-phosphate phosphotransferase, encoded by bin_207_contig10_251232_252209_-.
Subsystem: thiamine diphosphate biosynthesis II (Bacillus)

- S-adenosyl-L-methionine + H+ => CO2 + S-adenosyl 3-(methylsulfanyl)propylamine in the cytosol. S-Adenosyl-L-methionine carboxy-lyase, encoded by bin_207_contig5_386915_387394_+.
- putrescine + S-adenosyl 3-(methylsulfanyl)propylamine => H+ + spermidine + S-methyl-5'-thioadenosine in the cytosol. S-Adenosylmethioninamine:putrescine 3-aminopropyltransferase, encoded by bin_207_contig5_387460_388332_+.
Subsystem: spermidine biosynthesis I

- (2E,6E)-farnesyl diphosphate + 8 3-methylbut-3-en-1-yl diphosphate => di-trans,octa-cis-undecaprenyl diphosphate + 8 diphosphate in the cytosol. di-trans,poly-cis-Decaprenyl-diphosphate:isopentenyl-diphosphate, encoded by bin_207_contig6_256264_256971_+.
- di-trans,octa-cis-undecaprenyl diphosphate + H2O => H+ + di-trans,octa-cis-undecaprenyl phosphate + phosphate in the cytosol. Undecaprenyl-diphosphate phosphohydrolase, encoded by bin_207_contig10_193086_193928_-.
Subsystem: di-trans,poly-cis-undecaprenyl phosphate biosynthesis

- CMP-3-deoxy-β-D-manno-octulosonate + a lipid IVA => an α-Kdo-(2→6)-[lipid IVA] + CMP + H+ in the cytosol. RXN-22486, encoded by bin_207_contig6_451897_453816_-.
- CMP-3-deoxy-β-D-manno-octulosonate + an α-Kdo-(2→6)-[lipid IVA] => an α-Kdo-(2->4)-α-Kdo-(2->6)-[lipid IVA] + CMP + H+ in the cytosol. RXN-22487, encoded by bin_207_contig6_451897_453816_-.
Subsystem: Kdo transfer to lipid IVA (generic)

- cytidylyl molybdenum cofactor (trioxo) + a cytidylyl molybdenum cofactor chaperone => a [cytidylyl molybdenum cofactor chaperone]-cytidylyl molybdenum cofactor in the cytosol. RXN-21561, no gene assigned.
- L-cysteine + a [cytidylyl molybdenum cofactor chaperone]-cytidylyl molybdenum cofactor + a reduced two electron carrier => L-alanine + a [cytidylyl molybdenum cofactor chaperone]-cytidylyl molybdenum cofactor (sulfo-dioxo) + H2O + an oxidized electron carrier in the cytosol. RXN-21560, encoded by (bin_207_contig14_91370_92743_+) or (bin_207_contig10_112344_112565_+) or (bin_207_contig14_90477_91262_+) or (bin_207_contig10_111325_112347_+) or (bin_207_contig14_91114_91578_+).
Subsystem: cytidylyl molybdenum cofactor sulfurylation

- pyruvate + H+ => acetaldehyde + CO2 in the cytosol. Pyruvate carboxy-lyase, encoded by bin_207_contig5_374176_375867_-.
- ethanol + NAD+ <=> acetaldehyde + NADH + H+ in the cytosol. Ethanol:NAD+ oxidoreductase, encoded by (bin_207_contig13_89644_90675_+) or (bin_207_contig6_491958_493073_+).
Subsystem: pyruvate fermentation to ethanol II

- an octanoyl-[acp] + a [lipoyl-carrier protein]-L-lysine => a [lipoyl-carrier protein] N6-octanoyl-L-lysine + a soluble [acyl-carrier protein] + H+ in the cytosol. LipB, encoded by bin_207_contig10_172319_172969_-.
- 2 S-adenosyl-L-methionine + a [lipoyl-carrier protein] N6-octanoyl-L-lysine + an [Fe-S] cluster scaffold protein carrying a [4Fe-4S]+2 cluster + 6 H+ + 2 a reduced ferredoxin [iron-sulfur] cluster => a [lipoyl-carrier protein]-N6-[(R)-dihydrolipoyl]-L-lysine + 2 5'-deoxyadenosine + 2 L-methionine + an [Fe-S] cluster scaffold protein + 2 S2- + 4 Fe2+ + 2 an oxidized ferredoxin [iron-sulfur] cluster in the cytosol. LS, encoded by (bin_207_contig10_318923_319408_-) or (bin_207_contig10_318442_318627_-).
Subsystem: lipoate biosynthesis and incorporation I

- L-cysteine + an unsulfurated => L-alanine + a sulfurated in the cytosol. IscS, encoded by (bin_207_contig14_91370_92743_+) or (bin_207_contig10_112344_112565_+) or (bin_207_contig14_90477_91262_+) or (bin_207_contig10_111325_112347_+) or (bin_207_contig14_91114_91578_+).
Subsystem: L-alanine biosynthesis III

- a fatty acyl-[acyl-carrier protein] + an α-Kdo-(2->4)-α-Kdo-(2->6)-[lipid IVA] => an α-Kdo-(2->4)-α-Kdo-(2->6)-(acyl)-[lipid IVA] + a soluble [acyl-carrier protein] in the cytosol. RXN-22488, encoded by bin_207_contig6_450011_450919_-.
- a fatty acyl-[acyl-carrier protein] + an α-Kdo-(2->4)-α-Kdo-(2->6)-(acyl)-[lipid IVA] => an α-Kdo-(2->4)-α-Kdo-(2->6)-(acyl)2-[lipid IVA] + a soluble [acyl-carrier protein] in the cytosol. RXN-22489, no gene assigned.
Subsystem: (Kdo)2-lipid A biosynthesis (generic)

- a dodecanoyl-[acp] + α-Kdo-(2->4)-α-Kdo-(2->6)-lipid IVA (E. coli) => α-Kdo-(2->4)-α-Kdo-(2->6)-(lauroyl)-lipid IVA (E. coli) + a soluble [acyl-carrier protein] in the cytosol. Endotoxin Synthesis (lauroyl transferase), encoded by bin_207_contig6_450011_450919_-.
- a myristoyl-[acp] + α-Kdo-(2->4)-α-Kdo-(2->6)-(lauroyl)-lipid IVA (E. coli) => α-D-Kdo-(2→4)-α-D-Kdo-(2→6)-lipid A (E. coli) + a soluble [acyl-carrier protein] in the cytosol. MYRISTOYLACYLTRAN-RXN, no gene assigned.
Subsystem: (Kdo)2-lipid A biosynthesis I

- L-aspartate + 2-oxoglutarate <=> oxaloacetate + L-glutamate in the cytosol. L-Aspartate:2-oxoglutarate aminotransferase, encoded by (bin_207_contig10_18971_20191_+) or (bin_207_contig10_21073_21402_+) or (bin_207_contig10_20285_21139_+) or (bin_207_contig6_695137_696339_-).
Subsystem: L-aspartate degradation I

- L-aspartate + 2-oxoglutarate <=> oxaloacetate + L-glutamate in the cytosol. L-Aspartate:2-oxoglutarate aminotransferase, encoded by (bin_207_contig10_18971_20191_+) or (bin_207_contig10_21073_21402_+) or (bin_207_contig10_20285_21139_+) or (bin_207_contig6_695137_696339_-).
- L-aspartate <=> ammonium + fumarate in the cytosol. L-Aspartate ammonia-lyase, encoded by bin_207_contig6_696575_698068_+.
Subsystem: L-glutamate degradation II

- L-aspartate + 2-oxoglutarate <=> oxaloacetate + L-glutamate in the cytosol. L-Aspartate:2-oxoglutarate aminotransferase, encoded by (bin_207_contig10_18971_20191_+) or (bin_207_contig10_21073_21402_+) or (bin_207_contig10_20285_21139_+) or (bin_207_contig6_695137_696339_-).
Subsystem: L-aspartate biosynthesis

- L-tyrosine + 2-oxoglutarate <=> 3-(4-hydroxyphenyl)pyruvate + L-glutamate in the cytosol. L-Tyrosine:2-oxoglutarate aminotransferase, encoded by (bin_207_contig10_18971_20191_+) or (bin_207_contig10_21073_21402_+) or (bin_207_contig10_20285_21139_+) or (bin_207_contig6_695137_696339_-).
Subsystem: 4-hydroxyphenylpyruvate biosynthesis

- L-glutamate + L-cysteine + ATP => γ-L-glutamyl-L-cysteine + ADP + phosphate + H+ in the cytosol. L-Glutamate:L-cysteine gamma-ligase (ADP-forming), encoded by bin_207_contig6_444067_445443_+.
- glycine + γ-L-glutamyl-L-cysteine + ATP => glutathione + ADP + phosphate + H+ in the cytosol. gamma-L-Glutamyl-L-cysteine:glycine ligase (ADP-forming), encoded by bin_207_contig6_309584_310561_+.
Subsystem: glutathione biosynthesis

- ATP [cytosol] + H2O [cytosol] + 3 H+ [cytosol] <=> ADP [cytosol] + phosphate [cytosol] + 4 H+ [extracellular]. ATP synthase (four protons for one ATP), encoded by (bin_207_contig11_193707_195242_+) or (bin_207_contig6_680367_681437_+) or (bin_207_contig6_679970_680356_+) or (bin_207_contig11_196165_197628_+) or (bin_207_contig6_122620_123978_+) or (bin_207_contig6_684119_685528_+).
Subsystem: ATP biosynthesis

- L-threonine + hydrogencarbonate + ATP => (L-threonylcarbamoyl)adenylate + diphosphate + H2O in the cytosol. ATP:L-threonyl,bicarbonate adenylyltransferase, encoded by bin_207_contig13_70442_71455_+.
- (L-threonylcarbamoyl)adenylate + an adenine37 in tRNA => an N6-L-threonylcarbamoyladenine37 in tRNA + AMP + H+ in the cytosol. RXN-14570, encoded by (bin_207_contig6_335989_336417_-) or (bin_207_contig5_30764_31288_-) or (bin_207_contig6_335251_335550_-).
Subsystem: N6-L-threonylcarbamoyladenosine37-modified tRNA biosynthesis

- ATP + L-aspartate + L-glutamine + H2O => AMP + diphosphate + L-asparagine + L-glutamate + H+ in the cytosol. L-aspartate:L-glutamine amido-ligase (AMP-forming), encoded by bin_207_contig6_431205_432899_+.
Subsystem: L-asparagine biosynthesis I

- shikimate + a quinone => 3-dehydroshikimate + a quinol in the cytosol. SHIKIMATE-PQQ-RXN, encoded by (bin_207_contig6_299549_299932_-) or (bin_207_contig6_299950_301911_-).
- 3-dehydroshikimate => protocatechuate + H2O in the cytosol. 3-Dehydroshikimate hydro-lyase, no gene assigned.
Subsystem: shikimate degradation I

- L-cysteine + 2-oxoglutarate <=> 2-oxo-3-sulfanylpropanoate + L-glutamate in the cytosol. L-Cysteine:2-oxoglutarate aminotransferase, no gene assigned.
- 2-oxo-3-sulfanylpropanoate + a reduced thioredoxin => pyruvate + hydrogen sulfide + an oxidized thioredoxin in the cytosol. 3-mercaptopyruvate:cyanide sulfurtransferase, encoded by bin_207_contig10_146043_146804_+.
Subsystem: L-cysteine degradation III

- a 5,10-methenyltetrahydrofolate + H2O <=> an N10-formyltetrahydrofolate + H+ in the cytosol. 5,10-Methenyltetrahydrofolate 5-hydrolase(decyclizing), encoded by bin_207_contig5_48523_50190_-.
- an N10-formyltetrahydrofolate + N1-(5-phospho-β-D-ribosyl)glycinamide => a tetrahydrofolate + N2-formyl-N1-(5-phospho-β-D-ribosyl)glycinamide + H+ in the cytosol. 10-Formyltetrahydrofolate:5'-phosphoribosylglycinamide, encoded by bin_207_contig6_387299_387835_-.
Subsystem: tetrahydrofolate salvage from 5,10-methenyltetrahydrofolate

- long chain polyphosphate + H2O => long chain polyphosphate + phosphate in the cytosol. Polyphosphate phosphohydrolase, encoded by bin_207_contig6_392228_393706_+.
- ATP + long chain polyphosphate <=> ADP + long chain polyphosphate in the cytosol. ATP:polyphosphate phosphotransferase, encoded by (bin_207_contig6_389930_391633_+) or (bin_207_contig12_20511_21428_-) or (bin_207_contig6_391680_392222_+).
Subsystem: polyphosphate metabolism

- ATP + CMP <=> ADP + CDP in the cytosol. ATP:CMP phosphotransferase, encoded by bin_207_contig11_339741_340379_+.
- ATP + CDP => ADP + CTP in the cytosol. ATP:nucleoside-diphosphate phosphatransferase, encoded by bin_207_contig6_386041_386463_+.
Subsystem: CMP phosphorylation

- a ubiquinone + sn-glycerol 3-phosphate => a ubiquinol + glycerone phosphate in the cytosol. sn-glycerol 3-phosphate:ubiquinone oxidoreductase, encoded by (bin_207_contig12_10873_12582_+) or (bin_207_contig6_569098_570429_+).
- dioxygen [cytosol] + 5 H+ [cytosol] + 2 a ubiquinol [cytosol] => 2 H2O [cytosol] + 2 a ubiquinone [cytosol] + 5 H+ [extracellular]. cytochrome oxidase bd, encoded by (bin_207_contig6_366443_367381_+) or (bin_207_contig6_367389_369377_+).
Subsystem: glycerol-3-phosphate to cytochrome bo oxidase electron transfer

- ethylene glycol + NAD+ => glycolaldehyde + NADH + H+ in the cytosol. Glycol:NAD+ oxidoreductase, no gene assigned.
- glycolaldehyde + H2O + NAD+ => glycolate + NADH + 2 H+ in the cytosol. glycolaldehyde:NAD+ oxidoreductase, encoded by bin_207_contig6_141346_142788_+.
Subsystem: ethylene glycol degradation

- a glycerophosphodiester + H2O => an alcohol + sn-glycerol 3-phosphate + H+ in the cytosol. GLYCPDIESTER-RXN, encoded by bin_207_contig6_143444_144550_-.
- an electron-transfer quinone + sn-glycerol 3-phosphate => an electron-transfer quinol + glycerone phosphate in the cytosol. DL-glycerol 3-phosphate oxidase (misleading), encoded by (bin_207_contig12_10873_12582_+) or (bin_207_contig6_569098_570429_+).
Subsystem: glycerophosphodiester degradation

- dioxygen [cytosol] + 5 H+ [cytosol] + 2 a ubiquinol [cytosol] => 2 H2O [cytosol] + 2 a ubiquinone [cytosol] + 5 H+ [extracellular]. cytochrome oxidase bd, encoded by (bin_207_contig6_366443_367381_+) or (bin_207_contig6_367389_369377_+).
- a ubiquinone + L-proline => a ubiquinol + H+ + (S)-1-pyrroline-5-carboxylate in the cytosol. RXN0-7008, encoded by bin_207_contig6_601045_604443_-.
Subsystem: proline to cytochrome bo oxidase electron transfer

- dioxygen [cytosol] + 5 H+ [cytosol] + 2 a ubiquinol [cytosol] => 2 H2O [cytosol] + 2 a ubiquinone [cytosol] + 5 H+ [extracellular]. cytochrome oxidase bd, encoded by (bin_207_contig6_366443_367381_+) or (bin_207_contig6_367389_369377_+).
- a ubiquinone + (R)-lactate => a ubiquinol + pyruvate in the cytosol. D-lactate dehydrogenase, encoded by bin_207_contig11_132788_134518_+.
Subsystem: D-lactate to cytochrome bo oxidase electron transfer

- dioxygen [cytosol] + 5 H+ [cytosol] + 2 a ubiquinol [cytosol] => 2 H2O [cytosol] + 2 a ubiquinone [cytosol] + 5 H+ [extracellular]. cytochrome oxidase bd, encoded by (bin_207_contig6_366443_367381_+) or (bin_207_contig6_367389_369377_+).
- 5 H+ [cytosol] + NADH [cytosol] + a ubiquinone [cytosol] <=> 4 H+ [extracellular] + NAD+ [cytosol] + a ubiquinol [cytosol]. NADH dehydrogenase (ubiquinone-8 ), encoded by (bin_207_contig6_99790_101019_-) or (bin_207_contig6_287639_288268_+) or (bin_207_contig12_96809_98101_-).
Subsystem: NADH to cytochrome bo oxidase electron transfer I

- D-ribose 5-phosphate + ATP => H+ + 5-phospho-α-D-ribose 1-diphosphate + AMP in the cytosol. ATP:D-ribose-5-phosphate pyrophosphotransferase, encoded by bin_207_contig5_264709_265641_+.
Subsystem: PRPP biosynthesis

- taurine + 2-oxoglutarate + dioxygen => H+ + sulfite + 2-aminoacetaldehyde + succinate + CO2 in the cytosol. Taurine, 2-oxoglutarate:O2 oxidoreductase (sulfite-forming), encoded by bin_207_contig12_102786_103679_-.
Subsystem: taurine degradation IV

- GDP-α-D-mannose => GDP-4-dehydro-α-D-rhamnose + H2O in the cytosol. GDPmannose 4,6-hydro-lyase, encoded by bin_207_contig6_35838_36821_-.
- GDP-4-dehydro-α-D-rhamnose + NAD(P)H + H+ => GDP-6-deoxy-α-D-talose + NAD(P)+ in the cytosol. GDP-6-deoxy-D-talose:NAD+ 4-oxidoreductase, encoded by bin_207_contig11_176484_177359_+.
Subsystem: GDP-6-deoxy-D-talose biosynthesis

- GDP-α-D-mannose => GDP-4-dehydro-α-D-rhamnose + H2O in the cytosol. GDPmannose 4,6-hydro-lyase, encoded by bin_207_contig6_35838_36821_-.
- GDP-4-dehydro-α-D-rhamnose + NAD(P)H + H+ => GDP-α-D-rhamnose + NAD(P)+ in the cytosol. GDP-6-deoxy-D-mannose:NAD+ 4-oxidoreductase, encoded by (bin_207_contig6_34924_35826_-) or (bin_207_contig11_176484_177359_+).
Subsystem: GDP-D-rhamnose biosynthesis

- guanosine + H2O => D-ribofuranose + guanine in the cytosol. guanosine hydrolase, encoded by bin_207_contig5_241017_241553_-.
- guanine + 5-phospho-α-D-ribose 1-diphosphate => GMP + diphosphate in the cytosol. GMP:pyrophosphate phosphoribosyltransferase, no gene assigned.
Subsystem: guanine and guanosine salvage II

- L-serine + acetyl-CoA => O-acetyl-L-serine + CoA in the cytosol. serine O-acetyltransferase, encoded by bin_207_contig5_5952_6734_+.
- O-acetyl-L-serine + hydrogen sulfide => L-cysteine + acetate + H+ in the cytosol. O3-Acetyl-L-serine acetate-lyase (adding hydrogen sulfide), encoded by (bin_207_contig11_258889_259884_-) or (bin_207_contig6_17949_19061_-).
Subsystem: L-cysteine biosynthesis I

- xanthosine + phosphate <=> xanthine + α-D-ribose-1-phosphate in the cytosol. Xanthosine:orthophosphate ribosyltransferase, no gene assigned.
- xanthine + 5-phospho-α-D-ribose 1-diphosphate => XMP + diphosphate in the cytosol. XMP:pyrophosphate phosphoribosyltransferase, encoded by bin_207_contig10_33335_33877_+.
Subsystem: xanthine and xanthosine salvage

- 3'-phosphoadenylyl-sulfate + a reduced thioredoxin => adenosine 3',5'-bisphosphate + sulfite + an oxidized thioredoxin + 2 H+ in the cytosol. 1.8.4.8-RXN, encoded by bin_207_contig5_218953_219633_-.
- sulfite + 3 NADPH + 5 H+ => hydrogen sulfide + 3 NADP+ + 3 H2O in the cytosol. hydrogen-sulfide:NADP+ oxidoreductase, encoded by bin_207_contig11_76596_78269_+.
Subsystem: assimilatory sulfate reduction I

- H+ + sulfate + ATP => adenosine 5'-phosphosulfate + diphosphate in the cytosol. ATP:sulfate adenylyltransferase, encoded by (bin_207_contig5_216198_218084_-) or (bin_207_contig5_218081_218938_-).
- adenosine 5'-phosphosulfate + ATP => H+ + 3'-phosphoadenylyl-sulfate + ADP in the cytosol. ATP:adenylylsulfate 3'-phosphotransferase, encoded by bin_207_contig5_216198_218084_-.
Subsystem: sulfate activation for sulfonation

- UDP-α-D-glucose + H2O + 2 NAD+ => UDP-α-D-glucuronate + 2 NADH + 3 H+ in the cytosol. UDPglucose:NAD+ oxidoreductase, encoded by bin_207_contig5_213233_214558_+.
Subsystem: UDP-alpha-D-glucuronate biosynthesis (from UDP-glucose)

- S-methyl-5'-thioadenosine + phosphate => adenine + S-methyl-5-thio-α-D-ribose 1-phosphate in the cytosol. 5'-Methylthioadenosine:orthophosphate, encoded by bin_207_contig6_347844_348734_+.
Subsystem: S-methyl-5'-thioadenosine degradation II

- N-acetyl-D-glucosamine 6-phosphate + H2O => D-glucosamine 6-phosphate + acetate in the cytosol. N-Acetyl-D-glucosamine-6-phosphate amidohydrolase, encoded by (bin_207_contig11_38373_39311_+) or (bin_207_contig11_230872_231069_+).
- α-D-glucosamine 6-phosphate + H2O <=> β-D-fructofuranose 6-phosphate + ammonium in the cytosol. 2-amino-2-deoxy-D-glucose-6-phosphate aminohydrolase (ketol isomerizing), encoded by bin_207_contig11_39338_40051_+.
Subsystem: N-acetylglucosamine degradation I

- L-alanine <=> D-alanine in the cytosol. L-Alanine racemase, encoded by (bin_207_contig6_537601_537783_+) or (bin_207_contig6_536676_537404_+) or (bin_207_contig11_74979_75530_+).
- an electron-transfer quinone + H2O + D-alanine => an electron-transfer quinol + ammonium + pyruvate in the cytosol. D-alanine dehydrogenase, no gene assigned.
Subsystem: L-alanine degradation I

- L-alanine <=> D-alanine in the cytosol. L-Alanine racemase, encoded by (bin_207_contig6_537601_537783_+) or (bin_207_contig6_536676_537404_+) or (bin_207_contig11_74979_75530_+).
Subsystem: PWY-8072

- L-homoserine + ATP => H+ + O-phospho-L-homoserine + ADP in the cytosol. ATP:L-homoserine O-phosphotransferase, encoded by bin_207_contig10_30388_31338_+.
- O-phospho-L-homoserine + H2O => phosphate + L-threonine in the cytosol. O-Phospho-L-homoserine phospho-lyase (adding water), encoded by bin_207_contig6_317693_319093_-.
Subsystem: L-threonine biosynthesis

- H2O + L-arginine => urea + L-ornithine in the cytosol. L-Arginine amidinohydrolase, encoded by bin_207_contig11_50639_51562_-.
- H+ + L-ornithine => CO2 + putrescine in the cytosol. L-Ornithine carboxy-lyase, encoded by bin_207_contig9_98257_99585_+.
Subsystem: putrescine biosynthesis III

- H2O + L-arginine => urea + L-ornithine in the cytosol. L-Arginine amidinohydrolase, encoded by bin_207_contig11_50639_51562_-.
- L-ornithine => L-proline + ammonium in the cytosol. L-Ornithine ammonia-lyase(cyclizing), encoded by bin_207_contig11_49567_50637_-.
Subsystem: L-arginine degradation VII (arginase 3 pathway)

- L-ornithine => L-proline + ammonium in the cytosol. L-Ornithine ammonia-lyase(cyclizing), encoded by bin_207_contig11_49567_50637_-.
Subsystem: L-ornithine degradation I (L-proline biosynthesis)

- L-glutamine + 2-oxoglutarate + NADPH + H+ => 2 L-glutamate + NADP+ in the cytosol. L-Glutamate:NADP+ oxidoreductase (transaminating), encoded by (bin_207_contig6_292162_294795_+) or (bin_207_contig6_289528_290475_+) or (bin_207_contig6_289074_289457_+) or (bin_207_contig6_291837_292139_+) or (bin_207_contig6_290831_291751_+) or (bin_207_contig6_294774_295043_+).
Subsystem: L-glutamine degradation II

- ammonia + 2-oxoglutarate + NADPH + 2 H+ => L-glutamate + NADP+ + H2O in the cytosol. L-Glutamate:NADP+ oxidoreductase (deaminating), no gene assigned.
- L-glutamine + H2O => L-glutamate + ammonia + H+ in the cytosol. L-Glutamine amidohydrolase, encoded by bin_207_contig6_543500_544456_+.
Subsystem: L-glutamate biosynthesis I

- a reduced thioredoxin + an oxidized electron carrier => an oxidized thioredoxin + a reduced two electron carrier in the cytosol. THIOREDOXIN-RXN, no gene assigned.
- an oxidized thioredoxin + NADPH + H+ => a reduced thioredoxin + NADP+ in the cytosol. NADP-thioredoxin reductase, encoded by (bin_207_contig11_298513_299577_-) or (bin_207_contig10_76867_77229_-).
Subsystem: thioredoxin pathway

- L-serine + a tetrahydrofolate <=> glycine + a 5,10-methylenetetrahydrofolate + H2O in the cytosol. 5,10-Methylenetetrahydrofolate:glycine hydroxymethyltransferase, encoded by bin_207_contig10_303285_305096_-.
Subsystem: glycine biosynthesis I

- formaldehyde + NAD+ + H2O => formate + NADH + 2 H+ in the cytosol. Formaldehyde:NAD+ oxidoreductase, encoded by bin_207_contig10_289815_290996_-.
Subsystem: formaldehyde oxidation IV (thiol-independent)

- D-gluconate 6-phosphate => 2-dehydro-3-deoxy-D-gluconate 6-phosphate + H2O in the cytosol. 6-Phospho-D-gluconate hydro-lyase, encoded by (bin_207_contig9_90775_92142_-) or (bin_207_contig9_90294_90884_-).
- 2-dehydro-3-deoxy-D-gluconate 6-phosphate => D-glyceraldehyde 3-phosphate + pyruvate in the cytosol. 2-dehydro-3-deoxy-D-gluconate-6-phosphate, encoded by bin_207_contig9_89658_90281_-.
Subsystem: Entner-Doudoroff shunt

- (S,S)-2,3-butanediol + NAD+ <=> (S)-acetoin + NADH + H+ in the cytosol. (S,S)-Butane-2,3-diol:NAD+ oxidoreductase, encoded by (bin_207_contig10_288767_289552_-) or (bin_207_contig6_511369_512148_-) or (bin_207_contig12_63659_64426_+).
Subsystem: (S,S)-butanediol biosynthesis

- (S,S)-2,3-butanediol + NAD+ <=> (S)-acetoin + NADH + H+ in the cytosol. (S,S)-Butane-2,3-diol:NAD+ oxidoreductase, encoded by (bin_207_contig10_288767_289552_-) or (bin_207_contig6_511369_512148_-) or (bin_207_contig12_63659_64426_+).
Subsystem: (S,S)-butanediol degradation

- NAD+ + ATP => H+ + NADP+ + ADP in the cytosol. ATP:NAD+ 2'-phosphotransferase, encoded by bin_207_contig9_77858_78571_-.
Subsystem: PWY-8148

- CoA + acetate + ATP <=> acetyl-CoA + diphosphate + AMP in the cytosol. Acetate:CoA ligase (AMP-forming), encoded by bin_207_contig9_72991_74898_+.
Subsystem: PWY-8328

- CoA + acetate + ATP <=> acetyl-CoA + diphosphate + AMP in the cytosol. Acetate:CoA ligase (AMP-forming), encoded by bin_207_contig9_72991_74898_+.
Subsystem: acetate conversion to acetyl-CoA

- all apo-acyl carrier proteins + CoA => adenosine 3',5'-bisphosphate + all holo-acyl carrier proteins + H+ in the cytosol. CoA:apo-[acyl-carrier-protein] pantetheinephosphotransferase, encoded by bin_207_contig6_251787_252239_+.
Subsystem: acyl carrier protein activation

- D-glucopyranose 6-phosphate => 1D-myo-inositol 3-monophosphate in the cytosol. 1D-myo-inositol-3-phosphate lyase (isomerizing), no gene assigned.
- 1D-myo-inositol 3-monophosphate + H2O => myo-inositol + phosphate in the cytosol. 1D-myo-Inositol 3-phosphate phosphahydrolase, encoded by (bin_207_contig6_519782_520570_-) or (bin_207_contig10_150980_151768_-) or (bin_207_contig13_9856_10683_+).
Subsystem: myo-inositol biosynthesis

- L-glutamine + H2O => L-glutamate + ammonia + H+ in the cytosol. L-Glutamine amidohydrolase, encoded by bin_207_contig6_543500_544456_+.
Subsystem: L-glutamine degradation I

- an [HPr protein]-Nπ-phospho-L-histidine [cytosol] + D-Mannose [extracellular] => D-mannopyranose 6-phosphate [cytosol] + an [HPr]-L-histidine [cytosol]. TRANS-RXN-165, encoded by bin_207_contig5_71040_71480_-.
- D-mannopyranose 6-phosphate <=> β-D-fructofuranose 6-phosphate in the cytosol. D-mannose-6-phosphate aldose-ketose-isomerase, encoded by bin_207_contig9_111711_113132_-.
Subsystem: D-mannose degradation I

- MoO2-molybdopterin cofactor + CTP + H+ => cytidylyl molybdenum cofactor (dioxo) + diphosphate in the cytosol. CTP:molybdenum cofactor cytidylyltransferase, encoded by bin_207_contig9_106088_106648_+.
Subsystem: cytidylyl molybdenum cofactor biosynthesis

- 2 superoxide + 2 H+ => hydrogen peroxide + dioxygen in the cytosol. Superoxide:superoxide oxidoreductase, encoded by (bin_207_contig6_332459_332707_+) or (bin_207_contig6_244468_245082_-).
- 2 hydrogen peroxide => 2 H2O + dioxygen in the cytosol. hydrogen-peroxide:hydrogen-peroxide oxidoreductase, encoded by bin_207_contig5_434599_436281_-.
Subsystem: superoxide radicals degradation

- phosphoenolpyruvate + D-erythrose 4-phosphate + H2O => 3-deoxy-D-arabino-heptulosonate 7-phosphate + phosphate in the cytosol. Phosphoenolpyruvate:D-erythrose-4-phosphate, encoded by bin_207_contig6_209180_210571_+.
- 3-deoxy-D-arabino-heptulosonate 7-phosphate => 3-dehydroquinate + phosphate in the cytosol. 2-Dehydro-3-deoxy-D-arabino-heptonate 7-phosphate phosphate-lyase, encoded by bin_207_contig6_232205_233962_-.
Subsystem: 3-dehydroquinate biosynthesis I

- 2 H+ + urea + H2O => 2 ammonium + CO2 in the cytosol. Urea amidohydrolase, encoded by (bin_207_contig11_45445_45705_+) or (bin_207_contig11_45689_46033_+) or (bin_207_contig11_46117_47736_+).
Subsystem: urea degradation II

- MoO2-molybdopterin cofactor + molybdopterin + H+ => bis(molybdenum cofactor) + H2O in the cytosol. RXN-16457, no gene assigned.
- bis(molybdenum cofactor) + 2 GTP + 2 H+ => bis(guanylyl molybdopterin) cofactor + 2 diphosphate in the cytosol. RXN-16456, no gene assigned.
Subsystem: bis(guanylyl molybdenum cofactor) biosynthesis

- bis(tungstenpterin) cofactor + 2 GTP + 2 H+ => bis(guanylyl tungstenpterin) cofactor + 2 diphosphate in the cytosol. RXN-21295, encoded by bin_207_contig9_101366_102205_-.
Subsystem: bis(guanylyl tungstenpterin) cofactor biosynthesis

- S-methyl-5'-thioadenosine + H2O => 5-(methylsulfanyl)-D-ribose + adenine in the cytosol. Methylthioadenosine methylthioribohydrolase, encoded by bin_207_contig10_352808_353440_-.
- ATP + 5-(methylsulfanyl)-D-ribose => H+ + ADP + S-methyl-5-thio-α-D-ribose 1-phosphate in the cytosol. ATP:S5-methyl-5-thio-D-ribose 1-phosphotransferase, encoded by bin_207_contig6_223682_224869_-.
Subsystem: S-methyl-5'-thioadenosine degradation I

- MoO2-molybdopterin cofactor + GTP + H+ => guanylyl molybdenum cofactor + diphosphate in the cytosol. GTP:molybdenum cofactor guanylyltransferase, encoded by bin_207_contig9_101366_102205_-.
Subsystem: guanylyl molybdenum cofactor biosynthesis

- 1,2-dihydroxy-5-(methylsulfanyl)pent-1-en-3-one + dioxygen => H+ + 3-(methylsulfanyl)propanoate + formate + carbon monoxide in the cytosol. 1,2-dihydroxy-5-(methylthio)pent-1-en-3-one:oxygen oxidoreductase, encoded by bin_207_contig11_120059_120454_+.
Subsystem: 3-methylthiopropanoate biosynthesis

- S-adenosyl-L-methionine + a [phospholipid] cis-olefinic fatty acid => a [phospholipid] fatty acid containing cyclopropane + S-adenosyl-L-homocysteine + H+ in the cytosol. 2.1.1.79-RXN, encoded by bin_207_contig13_78867_80087_-.
Subsystem: cyclopropane fatty acid (CFA) biosynthesis

- (R,R)-2,3-butanediol + NAD+ <=> (R)-acetoin + NADH + H+ in the cytosol. (R,R)-Butane-2,3-diol:NAD+ oxidoreductase, encoded by bin_207_contig7_15064_15300_-.
Subsystem: (R,R)-butanediol degradation

- (R,R)-2,3-butanediol + NAD+ <=> (R)-acetoin + NADH + H+ in the cytosol. (R,R)-Butane-2,3-diol:NAD+ oxidoreductase, encoded by bin_207_contig7_15064_15300_-.
Subsystem: (R,R)-butanediol biosynthesis

- a CDP-diacylglycerol + L-serine => CMP + a phosphatidylserine + H+ in the cytosol. CDP-diacylglycerol-L-serine O-phosphatidyltransferase, encoded by bin_207_contig13_57046_57927_+.
- a phosphatidylserine + H+ => a phosphatidylethanolamine + CO2 in the cytosol. PS decarboxylase, encoded by bin_207_contig13_56354_57031_+.
Subsystem: phosphatidylethanolamine biosynthesis I

- an L-leucyl-[tRNALeu] + an N-terminal L-lysyl-[protein] => a [protein] N-terminal L-leucyl-L-lysine + a tRNALeu + H+ in the cytosol. L-leucyl-tRNA:protein leucyltransferase, encoded by (bin_207_contig6_82102_82479_+) or (bin_207_contig6_81747_82232_+).
- an L-leucyl-[tRNALeu] + an N-terminal arginyl-[protein] => a [protein] N-terminal L-leucyl-L-arginine + a tRNALeu + H+ in the cytosol. RXN-17846, encoded by (bin_207_contig6_82102_82479_+) or (bin_207_contig6_81747_82232_+).
Subsystem: N-end rule pathway I (prokaryotic)

- 2 a ubiquinol [cytosol] + dioxygen [cytosol] + 4 H+ [cytosol] => 2 a ubiquinone [cytosol] + 4 H+ [extracellular] + 2 H2O [cytosol]. cytochrome oxidase bd, encoded by (bin_207_contig13_52103_53530_+) or (bin_207_contig13_53536_54561_+).
- 5 H+ [cytosol] + NADH [cytosol] + a ubiquinone [cytosol] <=> 4 H+ [extracellular] + NAD+ [cytosol] + a ubiquinol [cytosol]. NADH dehydrogenase (ubiquinone-8 ), encoded by (bin_207_contig6_99790_101019_-) or (bin_207_contig6_287639_288268_+) or (bin_207_contig12_96809_98101_-).
Subsystem: NADH to cytochrome bd oxidase electron transfer I

- H2O + adenosine => D-ribofuranose + adenine in the cytosol. Adenosine ribohydrolase, no gene assigned.
- adenine + 5-phospho-α-D-ribose 1-diphosphate => AMP + diphosphate in the cytosol. AMP:pyrophosphate phosphoribosyltransferase, encoded by bin_207_contig5_93268_93807_-.
Subsystem: adenine and adenosine salvage II

- choline + an oxidized electron carrier <=> betaine aldehyde + a reduced two electron carrier in the cytosol. Choline dehydrogenase, encoded by bin_207_contig6_662726_664183_+.
- betaine aldehyde + NAD+ + H2O => 2 H+ + glycine betaine + NADH in the cytosol. p-cumic alcohol:NAD+ oxidoreductase, no gene assigned.
Subsystem: glycine betaine biosynthesis I (Gram-negative bacteria)

- choline + an oxidized electron carrier <=> betaine aldehyde + a reduced two electron carrier in the cytosol. Choline dehydrogenase, encoded by bin_207_contig6_662726_664183_+.
- betaine aldehyde + NAD+ + H2O => 2 H+ + glycine betaine + NADH in the cytosol. p-cumic alcohol:NAD+ oxidoreductase, no gene assigned.
Subsystem: choline degradation I

- 2-[(2R,5Z)-2-carboxy-4-methylthiazol-5(2H)-ylidene]ethyl phosphate + 4-amino-2-methyl-5-(diphosphooxymethyl)pyrimidine + 2 H+ => thiamine phosphate + CO2 + diphosphate in the cytosol. thiamin phosphate synthase, encoded by (bin_207_contig13_4693_5034_+) or (bin_207_contig10_210975_211595_-).
- thiamine phosphate + ATP => thiamine diphosphate + ADP in the cytosol. ATP:thiamin-phosphate phosphotransferase, encoded by bin_207_contig10_251232_252209_-.
Subsystem: thiamine diphosphate biosynthesis I (E. coli)

- hydrogen sulfide + an electron-transfer quinone => a polysulfide + an electron-transfer quinol in the cytosol. sulfide:quinone oxidoreductase, encoded by (bin_207_contig5_239743_240978_-) or (bin_207_contig11_369612_371303_+).
Subsystem: sulfide oxidation I (to sulfur globules)

- ATP + D-gluconate => H+ + D-gluconate 6-phosphate + ADP in the cytosol. ATP:D-Gluconate 6-phosphotransferase, encoded by (bin_207_contig6_137782_138522_+) or (bin_207_contig6_138519_139214_+) or (bin_207_contig6_139217_139459_+) or (bin_207_contig6_139456_139752_+).
Subsystem: D-gluconate degradation

- S-adenosyl-L-methionine + demethylmenaquinol-6 => menaquinol-6 + S-adenosyl-L-homocysteine + H+ in the cytosol. RXN-9220, encoded by bin_207_contig10_226508_227470_+.
Subsystem: menaquinol-6 biosynthesis

- prenyl diphosphate + 3-methylbut-3-en-1-yl diphosphate => geranyl diphosphate + diphosphate in the cytosol. Dimethylallyl-diphosphate:isopentenyl-diphosphate, encoded by bin_207_contig13_23773_24678_+.
- geranyl diphosphate + 3-methylbut-3-en-1-yl diphosphate => (2E,6E)-farnesyl diphosphate + diphosphate in the cytosol. Geranyl-diphosphate:isopentenyl-diphosphate geranyltrans-transferase, encoded by bin_207_contig13_23773_24678_+.
Subsystem: trans, trans-farnesyl diphosphate biosynthesis

- prenyl diphosphate + 3-methylbut-3-en-1-yl diphosphate => geranyl diphosphate + diphosphate in the cytosol. Dimethylallyl-diphosphate:isopentenyl-diphosphate, encoded by bin_207_contig13_23773_24678_+.
Subsystem: geranyl diphosphate biosynthesis

- S-adenosyl-L-methionine + demethylmenaquinol-9 => menaquinol-9 + S-adenosyl-L-homocysteine + H+ in the cytosol. RXN-9205, encoded by bin_207_contig10_226508_227470_+.
Subsystem: menaquinol-9 biosynthesis

- 5-phospho-α-D-ribose 1-diphosphate + uracil => diphosphate + UMP in the cytosol. UMP:pyrophosphate phosphoribosyltransferase, encoded by bin_207_contig13_104912_105427_-.
Subsystem: pyrimidine nucleobases salvage I

- S-adenosyl-L-methionine + demethylmenaquinol-8 => menaquinol-8 + H+ + S-adenosyl-L-homocysteine in the cytosol. S-adenosylmethione:2-demthylmenaquinole methyltransferase (menaquinone 8), encoded by bin_207_contig10_226508_227470_+.
Subsystem: menaquinol-8 biosynthesis

- N-Acetyl-D-glucosamine + ATP => N-acetyl-D-glucosamine 6-phosphate + H+ + ADP in the cytosol. D-Mannitol:NAD+ 2-oxidoreductase, encoded by bin_207_contig11_35915_36919_+.
Subsystem: N-acetylglucosamine degradation II

- thiosulfate + hydrogen cyanide => 2 H+ + sulfite + thiocyanate in the cytosol. thiosulfate:cyanide sulfurtranserase, encoded by bin_207_contig10_146043_146804_+.
Subsystem: thiosulfate disproportionation IV (rhodanese)

- cytosine + H2O + H+ => uracil + ammonium in the cytosol. Cytosine aminohydrolase, encoded by bin_207_contig5_57217_57726_-.
Subsystem: pyrimidine nucleobases salvage II

- an L-leucyl-[tRNALeu] + an N-terminal L-aspartyl-[protein] => a [protein] N-terminal L-leucyl-L-aspartate + a tRNALeu + H+ in the cytosol. RXN-17899, encoded by bin_207_contig10_141839_142561_-.
- an L-leucyl-[tRNALeu] + an N-terminal L-glutamyl-[protein] => a [protein] N-terminal L-leucyl-L-glutamate + a tRNALeu + H+ in the cytosol. RXN-17898, encoded by bin_207_contig10_141839_142561_-.
Subsystem: N-end rule pathway II (prokaryotic)

- L-threonine <=> glycine + acetaldehyde in the cytosol. L-Threonine acetaldehyde-lyase, encoded by bin_207_contig5_50336_51337_+.
Subsystem: glycine biosynthesis IV

- UDP-α-D-glucuronate => UDP-α-D-galacturonate in the cytosol. UDPglucuronate 4-epimerase, encoded by (bin_207_contig5_449200_449802_+) or (bin_207_contig5_448833_449261_+).
Subsystem: UDP-alpha-D-galacturonate biosynthesis I (from UDP-D-glucuronate)